1403336.3 (emmamglass/PATHGENN): Alanine, aspartate and glutamate metabolism
Organism: Porphyromonas gingivalis AJW4
12 reactions and 16 genes.
The model file names no subsystems; reactions are grouped by the subsystem or pathway that their identifiers have in BiGG, VMH, KEGG or MetaCyc, so a group may be only a fragment of its pathway.
Gene identifiers with a prefix, such as pgn:PGN_1141, appear to be sequence matches in KEGG and can belong to other species.

1. 2-Oxosuccinamate amidohydrolase (rxn24177_c), EC 3.5.1.-, 3.5.1.3
   2-Oxosuccinamate + H2O <=> NH3 + Oxaloacetate  (cytosol)
   Genes: pgn:PGN_1141

2. 2-oxoglutarate-glutamate aminotransferase (rxn30355_c), EC 2.6.1.1
   2-Oxoglutarate + L-Aspartate <=> L-Glutamate + Oxaloacetate  (cytosol)
   Genes: metz:METMT2_0222

3. Glutamate Dehydrogenase 2 (rxn27887_c), EC 1.4.1.3, 1.4.1.4
   H2O + NADP + L-Glutamate <=> NADPH + NH3 + 2-Oxoglutarate + H+  (cytosol)
   Genes: mbj:KQ51_01037 or mbf:BHV42_09040 or pgi:PG_1232 or bth:BT_4310 or pgt:PGTDC60_0311 or fmo:C4N19_10325

4. 2-Oxoglutaramate amidohydrolase (rxn31885_c), EC 3.5.1.-, 3.5.1.111, 3.5.1.3
   2-Oxoglutaramate + H2O <=> 2-Oxoglutarate + NH3  (cytosol)
   Genes: pgn:PGN_1141

5. GOGAT (rxn27889_c), EC 1.4.1.13
   NADP + 2 L-Glutamate <=> NADPH + 2-Oxoglutarate + L-Glutamine + H+  (cytosol)
   Genes: mbf:BHV42_09040 or bth:BT_4310 or pgt:PGTDC60_0311 or fmo:C4N19_10325

6. GLUN (rxn30680_c), EC 3.5.1.2, 3.5.1.38, 6.3.5.4
   H2O + L-Glutamine => NH3 + L-Glutamate  (cytosol)
   Genes: pgi:PG_0529 or pgi:PG_0530 or haxi:HAALTHF_04080n

7. (S)-1-Pyrroline-5-Carboxylate:Nadp+ Oxidoreductase (rxn33563_c), EC 1.5.1.12
   1-Pyrroline-5-carboxylate + 2 H2O + NADP <=> NADPH + L-Glutamate + H+  (cytosol)
   Genes: pgi:PG_1269

8. 1-Pyrroline-5-Carboxylate Dehydrogenase (rxn32901_c), EC 1.5.1.12
   2 H2O + NAD + 1-Pyrroline-5-carboxylate <=> NADH + L-Glutamate + H+  (cytosol)
   Genes: pgi:PG_1269

9. AS (rxn38046_c), EC 6.3.5.4
   H2O + ATP + L-Aspartate + L-Glutamine => PPi + AMP + L-Glutamate + 2 H+ + L-Asparagine  (cytosol)
   Genes: pgi:PG_1136

10. ASNN (rxn30618_c), EC 3.5.1.1, 3.5.1.38
   L-Asparagine + H2O => NH3 + L-Aspartate  (cytosol)
   Genes: pgi:PG_2121

11. L-Aspartate ammonia-lyase (rxn00347_c), EC 3.5.1.38, 4.3.1.1
   L-Aspartate <=> NH3 + Fumarate  (cytosol)
   Genes: pgi:PG_1741

12. L-ASPARTATE-OXIDASE-RXN (rxn32053_c), EC 1.4.3.16, 1.4.3.2
   H2O + O2 + L-Aspartate => NH3 + H2O2 + Oxaloacetate  (cytosol)
   Genes: pgn:PGN_0535

Genes: pgn:PGN_1141, metz:METMT2_0222, mbj:KQ51_01037, mbf:BHV42_09040, pgi:PG_1232, bth:BT_4310, pgt:PGTDC60_0311, fmo:C4N19_10325, pgi:PG_0529, pgi:PG_0530, haxi:HAALTHF_04080n, pgi:PG_2121, pgi:PG_1136, pgi:PG_1741, pgn:PGN_0535, pgi:PG_1269